L_lactis_310 (DriesClose/Validation-PaRMMoSaHN): adlupulone and adhumulone biosynthesis
Organism: an organism or community that the file does not name
3 reactions.

1. Acetate:CoA ligase (AMP-forming), EC 6.2.1.1
   ATP + CoA + Acetate -> PPi + H+ + AMP + Acetyl-CoA  (cytosol)
   KEGG R00235; MetaNetX MNXR95413

2. ATP:acetate adenylyltransferase, EC 6.2.1.1
   ATP + Acetate -> PPi + Acetyl adenylate  (cytosol)
   KEGG R00316; MetaNetX MNXR105307

3. acetyl adenylate:CoA acetyltransferase, EC 6.2.1.1
   CoA + Acetyl adenylate -> H+ + AMP + Acetyl-CoA  (cytosol)
   KEGG R00236; MetaNetX MNXR105304